# Taurine and hypotaurine metabolism - Halomicrobium sp. ZPS1
KEGG pathway hazp00430
Organism: Halomicrobium sp. ZPS1 (Prokaryotes > Archaea > Methanobacteriota > Halomicrobium)
Projected from a reference pathway through KEGG orthologs, so not all of it need apply to this organism.
Only part of this genome's gene assignments is listed here.
Class: Metabolism > Metabolism of other amino acids

Reactions:
* Taurine => 5-L-Glutamyl-taurine. (5-L-Glutamyl)-peptide + Taurine <=> Peptide + 5-L-Glutamyl-taurine (R01687, EC 2.3.2.2). Catalysed by gamma-glutamyltranspeptidase / glutathione hydrolase: ggt (GBQ70_04740).
